Exchange and demand reactions in Lacticaseibacillus rhamnosus
Subsystem of Lactobacillus rhamnosus strain BPL15 (Tjmoutinho/Lactobacillus), a genome-scale metabolic model of Lacticaseibacillus rhamnosus. It holds 107 reactions.

Boundary reactions, extracellular, both ways: H+; L-methionine R-oxide; Pb; Glycine; L-alanylglycine; ala-L-Thr-L; ala-L-glu-L; Salicin; Cd2+; GLUM; D-Fructose; Glycerol-3-phosphate; H2O; Cu2+; D-Mannitol; Cys-Gly; GLCN; NH3; hexanesulfonate; Fe2+; Maltose; Glycerol; Gly-Met; Phosphate; L-Methionine; Choline sulfate; Zn2+; Choline; ala-L-asp-L; Sucrose; Melibiose; ethanesulfonate; Dulcose; Taurine; Gly-Phe; D-Serine; L-Serine; Xylose; D-Methionine; N-Acetyl-D-glucosamine; Butyro-betaine; Gly-Cys; Ursin; LACT; XAN; Gly-Gln; Riboflavin; Amylotriose; Sorbitol; D-Alanine; Mg; D-Mannose; Thyminose; Isethionate; butanesulfonate; L-Lysine; BET; Gly-Tyr; fe3; Na+; Mn2+; Co2+; ARSENOBETAINE; L-Methionine S-oxide; Hg2+; Ala-Leu; L-Cysteate; gly-asp-L; D-Glucose; Carnitine; MOPS; TRHL; D-Ribose; crotonobetaine; Sulfoacetate; gly-pro-L; Maltohexaose; Gly-Leu; O2; gly-glu-L; methanesulfonate; Ala-Gln; Uracil; L-Glutamine; met-L-ala-L; gly-asn-L; K+; Ala-His; Thiamin; CELB; L-Inositol; CO2; L-Valine; Sulfate; ocdca; L-Arginine; PAN; L-Tryptophan; Folate; Nicotinamide ribonucleotide; Ca2+; Spermidine; Heme; Menaquinone 7; Cl-; L-Isoleucine.
Boundary reactions, cytosol, both ways: Biomass.